Tepidimicrobiaceae_MAG_02__testmultiplegenomes_RAST_fbamodel_SEED_model (TheMEMOLab/SalmonMicrobialGenomeAtlas_SMGA): biotin biosynthesis I
Organism: an organism or community that the file does not name
5 reactions and 3 genes.
The model file names no subsystems; reactions are grouped by the subsystem or pathway that their identifiers have in BiGG, VMH, KEGG or MetaCyc, so a group may be only a fragment of its pathway.

1. 3 oxo glutaryl acp methyl ester synthase (rxn47768_c0)
   Malonyl-acyl-carrierprotein- + Malonyl-acp-methyl-ester <=> CO2 + ACP + 3-Ketoglutaryl-ACP-methyl-ester  (cytosol_0)
   Genes: Tepidimicrobiaceae_MAG_02__testmultiplegenomes.RAST.CDS.835

2. 3-oxo-glutaryl-[acp] methyl ester reductase (rxn21857_c0), EC 1.1.1.100
   NADPH + H+ + 3-Ketoglutaryl-ACP-methyl-ester <=> NADP + 3-Hydroxyglutaryl-ACP-methyl-ester  (cytosol_0)
   Genes: Tepidimicrobiaceae_MAG_02__testmultiplegenomes.RAST.CDS.837

3. RXN-11477 (rxn21858_c0), EC 4.2.1.59
   3-Hydroxyglutaryl-ACP-methyl-ester => H2O + Enoylglutaryl-ACP-methyl-esters  (cytosol_0)
   Genes: Tepidimicrobiaceae_MAG_02__testmultiplegenomes.RAST.CDS.841

4. 3-oxo-pimeloyl-[acp] methyl ester reductase (rxn21861_c0), EC 1.1.1.100
   NADPH + H+ + 3-Ketopimeloyl-ACP-methyl-esters <=> NADP + 3-hydroxypimeloyl-ACP-methyl-esters  (cytosol_0)
   Genes: Tepidimicrobiaceae_MAG_02__testmultiplegenomes.RAST.CDS.837

5. RXN-11481 (rxn21862_c0), EC 4.2.1.59
   3-hydroxypimeloyl-ACP-methyl-esters => H2O + Enoylpimeloyl-ACP-methyl-esters  (cytosol_0)
   Genes: Tepidimicrobiaceae_MAG_02__testmultiplegenomes.RAST.CDS.841

Genes: Tepidimicrobiaceae_MAG_02__testmultiplegenomes.RAST.CDS.837, Tepidimicrobiaceae_MAG_02__testmultiplegenomes.RAST.CDS.841, Tepidimicrobiaceae_MAG_02__testmultiplegenomes.RAST.CDS.835